AGORA 1.03 Methylobacterium populi BJ001: Fatty acid oxidation
Organism: Methylobacterium populi BJ001
9 reactions and 8 genes.

1. acetyl-CoA C-acyltransferase (butanoyl-CoA) (r) (ACACT2r), EC 2.3.1.16, 2.3.1.9
   Acetyl-CoA + Butanoyl-CoA <-> 3-Oxohexanoyl-CoA + Coenzyme A  (cytosol)
   Genes: g.1485.peg.2550 or (g.1485.peg.2550 or g.1485.peg.3917)

2. acetyl-CoA C-acyltransferase (hexanoyl-CoA) (r) (ACACT3r), EC 2.3.1.9
   Acetyl-CoA + Hexanoyl-CoA (n-C6:0CoA) <-> 3-Oxooctanoyl-CoA + Coenzyme A  (cytosol)
   Genes: g.1485.peg.2550

3. acetyl-CoA C-acyltransferase (octanoyl-CoA) (r) (ACACT4r), EC 2.3.1.16, 2.3.1.9
   Acetyl-CoA + Octanoyl-CoA (n-C8:0CoA) <-> 3-Oxodecanoyl-CoA + Coenzyme A  (cytosol)
   Genes: g.1485.peg.2550

4. acetyl-CoA C-acyltransferase (decanoyl-CoA) (r) (ACACT5r), EC 2.3.1.9
   Acetyl-CoA + Decanoyl-CoA (n-C10:0CoA) <-> 3-Oxododecanoyl-CoA + Coenzyme A  (cytosol)
   Genes: g.1485.peg.2550

5. acetyl-CoA C-acyltransferase (dodecanoyl-CoA) (r) (ACACT6r), EC 2.3.1.16, 2.3.1.9
   Acetyl-CoA + Dodecanoyl-CoA (n-C12:0CoA) <-> 3-Oxotetradecanoyl-CoA + Coenzyme A  (cytosol)
   Genes: g.1485.peg.2550

6. acetyl-CoA C-acyltransferase (tetradecanoyl-CoA) (r) (ACACT7r), EC 2.3.1.155, 2.3.1.16, 2.3.1.9
   Acetyl-CoA + Tetradecanoyl-CoA (n-C14:0CoA) <-> 3-oxopalmitoyl-CoA(4-) + Coenzyme A  (cytosol)
   Genes: g.1485.peg.2550

7. Acetyl Coenzyme A Carboxylase (ACCOAC), EC 6.4.1.2
   Acetyl-CoA + ATP + Bicarbonate -> ADP + proton + Malonyl-CoA + hydrogenphosphate  (cytosol)
   Genes: g.1485.peg.2176 or (g.1485.peg.2176 or g.1485.peg.4938)

8. Malonyl Coenzyme A-Acp Transacylase (MCOATA), EC 2.3.1.-, 2.3.1.0, 2.3.1.39
   acyl carrier protein + Malonyl-CoA <-> Coenzyme A + Malonyl-[acyl-carrier protein]  (cytosol)
   Genes: g.1485.peg.4392

9. Acetyl Coenzyme A Acp Transacylase (ACOATA), EC 2.3.1.-, 2.3.1.179, 2.3.1.180
   acyl carrier protein + Acetyl-CoA <-> Acetyl-ACP + Coenzyme A  (cytosol)
   Genes: g.1485.peg.1033 and (g.1485.peg.4108 or g.1485.peg.4353)

Genes: g.1485.peg.2550, g.1485.peg.3917, g.1485.peg.2176, g.1485.peg.4938, g.1485.peg.1033, g.1485.peg.4108, g.1485.peg.4353, g.1485.peg.4392